One subsystem of bin_003 (David-Lee86/min-com-choc), a genome-scale metabolic model of an organism or community that the file does not name: 5 reactions and 2 genes.

reaction | equation | compartment | EC | gene rule | PMID
ATP:sulfate adenylyltransferase | selenate + ATP + H+ => adenosine 5'-phosphoselenate + diphosphate | cytosol | - | (bin_003_contig6_281615_282523_+) or (bin_003_contig6_282534_283961_+) | -
RXN-12721 | adenosine 5'-phosphoselenate + 2 glutathione => selenite + AMP + glutathione disulfide + 2 H+ | cytosol | - | - | -
Painter reaction | selenite + 4 glutathione + 2 H+ => selenodiglutathione + glutathione disulfide + 3 H2O | cytosol | - | - | -
RXN-12865 | selenodiglutathione + NADPH + H+ => glutathioselenol + glutathione + NADP+ | cytosol | - | - | -
RXN-12867 | glutathioselenol + NADPH + H+ => hydrogen selenide + glutathione + NADP+ | cytosol | - | - | -

Subsystem: selenate reduction